iYL1228 strain model KP9723: Transport
Organism: Klebsiella pneumoniae strain KP9723
19 reactions and 3 genes.

reaction | equation | compartment | EC | gene rule | PMID
Acetaldehyde reversible transport (periplasm) | Acetaldehyde [periplasm] <-> Acetaldehyde [cytosol] | several | - | KPN_SPONT | -
Arabinose modified core oligosaccharide lipid A transport via vector (periplasm to extracellular) | 4-Amino-4-deoxy-L-arabinose modified core oligosaccharide lipid A [periplasm] -> 4-Amino-4-deoxy-L-arabinose modified core oligosaccharide lipid A [extracellular space] | several | - | - | -
Acetate reversible transport via proton symport (periplasm) | Acetate [periplasm] + H+ [periplasm] <-> Acetate [cytosol] + H+ [cytosol] | several | - | - | -
Citrate transport via acetate antiport | Acetate [cytosol] + Citrate [extracellular space] -> Acetate [extracellular space] + Citrate [cytosol] | several | - | KPN_00055 | -
R R  butanediol transport | R R 2 3 Butanediol C4H10O2 [cytosol] <-> R R 2 3 Butanediol C4H10O2 [extracellular space] | several | - | - | -
Cellobiose transport via ATP transporter | ATP C10H12N5O13P3 [cytosol] + Cellobiose [extracellular space] + H2O [cytosol] -> ADP C10H12N5O10P2 [cytosol] + Cellobiose [cytosol] + H+ [cytosol] + Phosphate [cytosol] | several | - | - | -
CO2 transporter via diffusion (periplasm) | CO2 [periplasm] <-> CO2 [cytosol] | several | - | KPN_SPONT | -
Cyanide sulfurtransferase (periplasmic) | Hydrogen cyanide + Thiosulfate -> H+ + Sulfite + Thiocyanate | periplasm | 2.8.1.1 | ynjE [KPN_01213] | -
L-cysteine uptake via ABC system (periplasm) | ATP C10H12N5O13P3 [cytosol] + L-Cysteine [periplasm] + H2O [cytosol] -> ADP C10H12N5O10P2 [cytosol] + L-Cysteine [cytosol] + H+ [cytosol] + Phosphate [cytosol] | several | 3.6.3.21 | - | -
Diacetyl transport out via proton antiport | Diacetyl C4H6O2 [cytosol] + H+ [extracellular space] -> Diacetyl C4H6O2 [extracellular space] + H+ [cytosol] | several | - | - | -
Ethanol reversible transport via proton symport (periplasm) | Ethanol [periplasm] + H+ [periplasm] <-> Ethanol [cytosol] + H+ [cytosol] | several | - | - | -
Iron (III) transport via ABC system (periplasm to cytoplasm) | ATP C10H12N5O13P3 [cytosol] + Iron (Fe3+) [periplasm] + H2O [cytosol] -> ADP C10H12N5O10P2 [cytosol] + Iron (Fe3+) [cytosol] + H+ [cytosol] + Phosphate [cytosol] | several | 3.6.3.30 | - | -
Hydrogen transport diffusion (periplasm) | Hydrogen [periplasm] <-> Hydrogen [cytosol] | several | - | KPN_SPONT | -
Inositol transport in via proton symport | H+ [extracellular space] + Myo-Inositol [extracellular space] <-> H+ [cytosol] + Myo-Inositol [cytosol] | several | - | - | -
NMN transport via NMN glycohydrolase (periplasm) | H2O [cytosol] + NMN C11H14N2O8P [periplasm] -> H+ [cytosol] + Nicotinamide [cytosol] + Alpha-D-Ribose 5-phosphate [cytosol] | several | 3.2.2.14 | - | -
O2 transport via diffusion (periplasm) | O2 [periplasm] <-> O2 [cytosol] | several | - | KPN_SPONT | -
Phenylacetaldehyde reversible transport via proton symport (periplasm) | H+ [periplasm] + Phenylacetaldehyde [periplasm] <-> H+ [cytosol] + Phenylacetaldehyde [cytosol] | several | - | - | -
Pyruvate reversible transport via proton symport (periplasm) | H+ [periplasm] + Pyruvate [periplasm] <-> H+ [cytosol] + Pyruvate [cytosol] | several | - | - | -
Succinate transport out via proton antiport (periplasm) | H+ [periplasm] + Succinate [cytosol] -> H+ [cytosol] + Succinate [periplasm] | several | - | - | -